A KEGG organism pathway
Organism: Verrucosispora sp. TAA-831 (Prokaryotes > Bacteria > Actinomycetota > Micromonospora)
Projected from a reference pathway through KEGG orthologs, so not all of it need apply to this organism.
Only part of this genome's gene assignments is listed here.

[Interactions and regulation (reference wiring, genes placed by orthology)]
  Cobamide coenzyme binds meaB.

[Genes]
  metH (ACQVFL_12355): 5-methyltetrahydrofolate--homocysteine methyltransferase [K00548; EC 2.1.1.13]
  meaB (ACQVFL_24710): GTPase [K07588; EC 3.6.5.-]

The pathway described above: Cobalamin transport and metabolism - Verrucosispora sp. TAA-831
KEGG pathway vet04980
Class: Organismal Systems > Digestive system
